Cardiolipin Biosynthesis CL(i-13:0/a-15:0/i-24:0/a-25:0)[rac] (SMP0417875)

Organism: Mus musculus
Category: Metabolite Pathway / Metabolic

Description:
Cardiolipin (CL) is an important component of the inner mitochondrial membrane where it constitutes about 20% of the total lipid composition. It is essential for the optimal function of numerous enzymes that are involved in mitochondrial energy metabolism (Wikipedia). Cardiolipin biosynthesis occurs mainly in the mitochondria, but there also exists an alternative synthesis route for CDP-diacylglycerol that takes place in the endoplasmic reticulum. This second route may supplement this pathway. All membrane-localized enzymes are coloured dark green in the image. First, dihydroxyacetone phosphate (or glycerone phosphate) from glycolysis is used by the cytosolic enzyme glycerol-3-phosphate dehydrogenase [NAD(+)] to synthesize sn-glycerol 3-phosphate. Second, the mitochondrial outer membrane enzyme glycerol-3-phosphate acyltransferase esterifies an acyl-group to the sn-1 position of sn-glycerol 3-phosphate to form 1-acyl-sn-glycerol 3-phosphate (lysophosphatidic acid or LPA). Third, the enzyme 1-acyl-sn-glycerol-3-phosphate acyltransferase converts LPA into phosphatidic acid (PA or 1,2-diacyl-sn-glycerol 3-phosphate) by esterifying an acyl-group to the sn-2 position of the glycerol backbone. PA is then transferred to the inner mitochondrial membrane to continue cardiolipin synthesis. Fourth, magnesium-dependent phosphatidate cytidylyltransferase catalyzes the conversion of PA into CDP-diacylglycerol. Fifth, CDP-diacylglycerol--glycerol-3-phosphate 3-phosphatidyltransferase synthesizes phosphatidylglycerophosphate (PGP). Sixth, phosphatidylglycerophosphatase and protein-tyrosine phosphatase dephosphorylates PGP to form phosphatidylglycerol (PG). Last, cardiolipin synthase catalyzes the synthesis of cardiolipin by transferring a phosphatidyl group from a second CDP-diacylglycerol to PG. It requires a divalent metal cation cofactor.

References:
PMID 3027100, PMID 3755721, PMID 3015943, PMID 1721057, PMID 16682971, PMID 16141072